Pseudomonas_SEED_model (YongNie-PKU/GSMM-models): Nicotinate and nicotinamide metabolism
Organism: an organism or community that the file does not name
12 reactions and 16 genes.
The model file names no subsystems; reactions are grouped by the subsystem or pathway that their identifiers have in BiGG, VMH, KEGG or MetaCyc, so a group may be only a fragment of its pathway.

1. NADPH:NAD+ oxidoreductase (B-specific), EC 1.6.1.1, 1.6.1.2, 1.6.1.3
   NAD + NADPH <=> NADH + NADP  (cytosol_0)
   Genes: ENSB:H-1Y0rxmhcZjeoC or ENSB:rO8x_hVbEHY1r1o

2. ATP:NAD+ 2'-phosphotransferase, EC 2.7.1.23
   ATP + NAD <=> NADP + ADP + H+  (cytosol_0)
   Genes: ENSB:e7NowYxyslh7BgM

3. L aspartate oxygen oxidoreductase, EC 1.4.3.16
   O2 + L-Aspartate => H2O2 + H+ + Iminoaspartate  (cytosol_0)
   Genes: ENSB:9JQIGBf4nR9101j

4. glycerone phosphate iminosuccinate alkyltransferase cyclizing, EC 2.5.1.72
   Glycerone-phosphate + Iminoaspartate => 2 H2O + Phosphate + Quinolinate  (cytosol_0)
   Genes: ENSB:PfoSynwJerLxfma

5. Nicotinate nucleotide pyrophosphate phosphoribosyltransferase carboxylating, EC 2.4.2.19
   H+ + PRPP + Quinolinate => CO2 + PPi + Nicotinate ribonucleotide  (cytosol_0)
   Genes: ENSB:k4ku1ElgDjpFcfT or ENSB:tYu9EQaCphJhSfm

6. Nicotinate D-ribonucleotide phosphohydrolase, EC 3.1.3.5
   H2O + Nicotinate ribonucleotide => Phosphate + Nicotinate D-ribonucleoside  (cytosol_0)
   Genes: ENSB:WIDrcfSBv4TFZjN or ENSB:6b3rgLVdkHVVGdZ

7. ATP:nicotinamide-nucleotide adenylyltransferase, EC 2.7.7.1, 2.7.7.18
   ATP + Nicotinate ribonucleotide <=> PPi + Deamido-NAD  (cytosol_0)
   Genes: ENSB:day6VhmvJgAfsOT or (ENSB:oQusbVqvJHmHxSC or ENSB:UxNnudPYzUy3Fz4) or ENSB:day6VhmvJgAfsOT

8. deamido NAD plus ammonia ligase AMP forming, EC 6.3.1.5, 6.3.5.1
   ATP + NH3 + Deamido-NAD => NAD + PPi + AMP + 2 H+  (cytosol_0)
   Genes: ENSB:tYPiJokU85aPagL

9. Nicotinate D ribonucleotide diphosphate phosphoribosyltransferase, EC 2.4.2.11
   PPi + Nicotinate ribonucleotide <=> PRPP + Niacin  (cytosol_0)
   Genes: ENSB:-SDvcCmX1QP0Qnn

10. Nicotinamide ribonucleotide phosphohydrolase, EC 3.1.3.5
   H2O + Nicotinamide ribonucleotide => Phosphate + N-Ribosylnicotinamide  (cytosol_0)
   Genes: ENSB:WIDrcfSBv4TFZjN or ENSB:6b3rgLVdkHVVGdZ

11. ATP:N-ribosylnicotinamide 5'-phosphotransferase, EC 2.7.1.22
   ATP + N-Ribosylnicotinamide <=> ADP + H+ + Nicotinamide ribonucleotide  (cytosol_0)
   Genes: ENSB:3uL7covPu1Lm1G2 or ENSB:GQ6X1_XYtYJm7kx

12. ATP:nicotinamide-nucleotide adenylyltransferase, EC 2.7.7.1, 2.7.7.18
   ATP + Nicotinamide ribonucleotide <=> NAD + PPi  (cytosol_0)
   Genes: (ENSB:oQusbVqvJHmHxSC or ENSB:UxNnudPYzUy3Fz4) or ENSB:day6VhmvJgAfsOT